Pantothenate and CoA biosynthesis in Bacillus pumilus
Subsystem of KBase model GCF_001578205.1, a genome-scale metabolic model of Bacillus pumilus. It holds 11 reactions and 11 genes.
The model file names no subsystems; reactions are grouped by the subsystem or pathway that their identifiers have in BiGG, VMH, KEGG or MetaCyc, so a group may be only a fragment of its pathway.

1. CoA:apo-[acyl-carrier-protein] pantetheinephosphotransferase (rxn06023_c0), EC 2.7.8.-, 2.7.8.7
   CoA + apo-ACP <=> Adenosine 3-5-bisphosphate + ACP  (cytosol)
   Genes: UP12_RS02525

2. ATP:pantothenate 4'-phosphotransferase (rxn12510_c0), EC 2.7.1.33
   ATP + PAN <=> ADP + H+ + 4-phosphopantothenate  (cytosol)
   Genes: UP12_RS00430 or UP12_RS10700

3. (R)-4'-Phosphopantothenate:L-cysteine ligase (rxn09177_c0), EC 6.3.2.5
   CTP + L-Cysteine + 4-phosphopantothenate => PPi + CMP + 2 H+ + (R)-4'-Phosphopantothenoyl-L-cysteine  (cytosol)
   Genes: UP12_RS07640

4. N-[(R)-4'-Phosphopantothenoyl]-L-cysteine carboxy-lyase (rxn02341_c0), EC 4.1.1.36
   H+ + (R)-4'-Phosphopantothenoyl-L-cysteine => CO2 + Phosphopantetheine  (cytosol)
   Genes: UP12_RS07640

5. ATP:pantetheine-4'-phosphate adenylyltransferase (rxn02175_c0), EC 2.7.7.3
   ATP + Phosphopantetheine <=> PPi + Dephospho-CoA  (cytosol)
   Genes: UP12_RS07275

6. ATP:dephospho-CoA 3'-phosphotransferase (rxn00100_c0), EC 2.7.1.24
   ATP + Dephospho-CoA => ADP + CoA + H+  (cytosol)
   Genes: UP12_RS13040

7. (R)-4'-Phosphopantothenate:L-cysteine ligase (rxn12512_c0), EC 6.3.2.5, 6.3.2.51
   ATP + L-Cysteine + 4-phosphopantothenate => PPi + AMP + 2 H+ + (R)-4'-Phosphopantothenoyl-L-cysteine  (cytosol)
   Genes: UP12_RS07640

8. (R)-Pantoate:NADP+ 2-oxidoreductase (rxn01790_c0), EC 1.1.1.169
   NADP + Pantoate <=> NADPH + H+ + 2-Dehydropantoate  (cytosol)
   Genes: UP12_RS12415 or UP12_RS07320

9. 5,10-Methylenetetrahydrofolate:3-methyl-2-oxobutanoate hydroxymethyltransferase (rxn00912_c0), EC 2.1.2.11
   H2O + 3-Methyl-2-oxobutanoate + 5-10-Methylenetetrahydrofolate <=> Tetrahydrofolate + 2-Dehydropantoate  (cytosol)
   Genes: UP12_RS10055 and UP12_RS19245

10. 2,3-Dihydroxy-3-methylbutanoate:NADP+ oxidoreductase (isomerizing) (rxn02186_c0), EC 1.1.1.86
   NADPH + H+ + ALCTT <=> NADP + 2,3-Dihydroxy-isovalerate  (cytosol)
   Genes: UP12_RS12415

11. 2,3-Dihydroxy-3-methylbutanoate hydro-lyase (rxn00898_c0), EC 4.2.1.9
   2,3-Dihydroxy-isovalerate => H2O + 3-Methyl-2-oxobutanoate  (cytosol)
   Genes: UP12_RS09805